Cardiolipin Biosynthesis CL(a-13:0/a-17:0/19:0/21:0) (PW371940)

Organism: Homo sapiens
Category: Metabolic

Summary:
Cardiolipin (CL) is an important component of the inner mitochondrial membrane where it constitutes about 20% of the total lipid composition. It is essential for the optimal function of numerous enzymes that are involved in mitochondrial energy metabolism (Wikipedia). Cardiolipin biosynthesis occurs mainly in the mitochondria, but there also exists an alternative synthesis route for CDP-diacylglycerol that takes place in the endoplasmic reticulum. This second route may supplement this pathway. All membrane-localized enzymes are coloured dark green in the image. First, dihydroxyacetone phosphate (or glycerone phosphate) from glycolysis is used by the cytosolic enzyme glycerol-3-phosphate dehydrogenase [NAD(+)] to synthesize sn-glycerol 3-phosphate. Second, the mitochondrial outer membrane enzyme glycerol-3-phosphate acyltransferase esterifies an acyl-group to the sn-1 position of sn-glycerol 3-phosphate to form 1-acyl-sn-glycerol 3-phosphate (lysophosphatidic acid or LPA). Third, the enzyme 1-acyl-sn-glycerol-3-phosphate acyltransferase converts LPA into phosphatidic acid (PA or 1,2-diacyl-sn-glycerol 3-phosphate) by esterifying an acyl-group to the sn-2 position of the glycerol backbone. PA is then transferred to the inner mitochondrial membrane to continue cardiolipin synthesis. Fourth, magnesium-dependent phosphatidate cytidylyltransferase catalyzes the conversion of PA into CDP-diacylglycerol. Fifth, CDP-diacylglycerol--glycerol-3-phosphate 3-phosphatidyltransferase synthesizes phosphatidylglycerophosphate (PGP). Sixth, phosphatidylglycerophosphatase and protein-tyrosine phosphatase dephosphorylates PGP to form phosphatidylglycerol (PG). Last, cardiolipin synthase catalyzes the synthesis of cardiolipin by transferring a phosphatidyl group from a second CDP-diacylglycerol to PG. It requires a divalent metal cation cofactor.

Proteins:
Glycerol-3-phosphate dehydrogenase [NAD(+)], cytoplasmic (GPD1, P21695); 1-Acyl-sn-glycerol-3-phosphate acyltransferase epsilon (AGPAT5, Q9NUQ2); Phosphatidate cytidylyltransferase 2 (CDS2, O95674); CDP-diacylglycerol--glycerol-3-phosphate 3-phosphatidyltransferase, mitochondrial (PGS1, Q32NB8); Phosphatidylglycerophosphatase and protein-tyrosine phosphatase 1 (PTPMT1, Q8WUK0); Cardiolipin synthase (CRLS1, Q9UJA2); Glycerol-3-phosphate acyltransferase

Genes in the diagram:
GPAM

Metabolites:
Anteisoheptadecanoyl-CoA; Anteisotridecanoyl-CoA; CDP-DG(a-13:0/a-17:0); Coenzyme A; Cytidine monophosphate; Cytidine triphosphate; Dihydroxyacetone phosphate; Glycerol 3-phosphate; Hydrogen Ion; LysoPA(a-13:0/0:0); NAD; NADH; PA(a-13:0/a-17:0); PG(16:0/16:0); PGP(a-13:0/a-17:0); Phosphate; Pyrophosphate; Water

Reactions among these elements:
1. Dihydroxyacetone phosphate + NADH => Glycerol 3-phosphate + NAD; enzyme: Glycerol-3-phosphate dehydrogenase [NAD(+)], cytoplasmic (GPD1)
2. Anteisotridecanoyl-CoA + Glycerol 3-phosphate => Coenzyme A + LysoPA(a-13:0/0:0); enzyme: Glycerol-3-phosphate acyltransferase (GPAM)
3. LysoPA(a-13:0/0:0) + Anteisoheptadecanoyl-CoA => PA(a-13:0/a-17:0) + Coenzyme A; enzyme: 1-Acyl-sn-glycerol-3-phosphate acyltransferase epsilon (AGPAT5)
4. Cytidine triphosphate + PA(a-13:0/a-17:0) => Pyrophosphate + CDP-DG(a-13:0/a-17:0); enzyme: Phosphatidate cytidylyltransferase 2 (CDS2)
5. CDP-DG(a-13:0/a-17:0) + Glycerol 3-phosphate => PGP(a-13:0/a-17:0) + Cytidine monophosphate; enzyme: CDP-diacylglycerol--glycerol-3-phosphate 3-phosphatidyltransferase, mitochondrial (PGS1)

References:
PMID 16678169, PMID 21173190, PMID 22409430, PMID 18238778, PMID 16460752